Model Exported from COBRA Toolbox (emilpaulitz/PCM): transport
Organism: Arabidopsis thaliana
113 reactions and 8 genes.

1. t_CLT
   gamma-L-Glutamyl-L-cysteine [chloroplast] => gamma-L-Glutamyl-L-cysteine [cytosol]

2. glycolate transporter (t_GA)
   Glycolate [chloroplast] <=> Glycolate [cytosol] + photorespiration exchange constraint [chloroplast]

3. glycerate transporter (t_Gl)
   Glycerate [chloroplast] <=> D-glycerate [cytosol] + photorespiration exchange constraint [chloroplast]

4. t_MEX
   Maltose [chloroplast] => Maltose [cytosol]

5. t_PPT
   Orthophosphate [chloroplast] + Phosphoenolpyruvate [cytosol] <=> Orthophosphate [cytosol] + Phosphoenolpyruvate [chloroplast]

6. t_XPT_E4P
   Orthophosphate [chloroplast] + D-Erythrose 4-phosphate [cytosol] => Orthophosphate [cytosol] + Erythrose 4-phosphate [chloroplast]

7. t_XPT_R5P
   Orthophosphate [chloroplast] + D-Ribulose 5-phosphate [cytosol] => Orthophosphate [cytosol] + Ribulose 5-phosphate [chloroplast]

8. t_XPT_X5P
   Orthophosphate [chloroplast] + D-Xylulose 5-phosphate [cytosol] => Orthophosphate [cytosol] + Xylulose 5-phosphate [chloroplast]

9. t_pGlcT
   Glucose [chloroplast] => Glucose [cytosol]

10. AC diffusion (Tr_AC1)
   Acetate [cytosol] <=> Acetate [chloroplast]

11. Brittle1 protein transporter (Tr_BT11)
   Adenosine 5-monophosphate [chloroplast] => Adenosine 5-monophosphate [cytosol]

12. NAD transporter (Tr_NDT1)
   Adenosine 5-monophosphate [chloroplast] + NAD+ [cytosol] <=> NAD+ [chloroplast] + Adenosine 5-monophosphate [cytosol]

13. Brittle1 protein transporter (Tr_BT12)
   Adenosine 5-diphosphate [chloroplast] => Adenosine 5-diphosphate [cytosol]

14. t_NTT
   Adenosine 5-triphosphate [cytosol] + Adenosine 5-diphosphate [chloroplast] <=> Adenosine 5-triphosphate [chloroplast] + Adenosine 5-diphosphate [cytosol]

15. Brittle1 protein transporter (Tr_BT13)
   Adenosine 5-triphosphate [chloroplast] => Adenosine 5-triphosphate [cytosol]

16. Import Pi (Tr_Pi)
   3 Adenosine 5-triphosphate [cytosol] + 3 H2O, water [cytosol] => 3 Adenosine 5-diphosphate [cytosol] + Orthophosphate [chloroplast] + 2 Orthophosphate [cytosol] + 3 H+, proton [chloroplast]

17. NAD transporter (Tr_NDT2)
   Adenosine 5-diphosphate [chloroplast] + NAD+ [cytosol] <=> NAD+ [chloroplast] + Adenosine 5-diphosphate [cytosol]

18. transport, PC (Tr_H)
   H+, proton [cytosol] <=> H+, proton [chloroplast]

19. Tr_Pyr_H_hc
   H+, proton [cytosol] + Pyruvate [cytosol] <=> Pyruvate [chloroplast] + H+, proton [chloroplast]

20. Tr_Pyr_Mal_hc
   Pyruvate [chloroplast] + Malate [cytosol] <=> Malate [chloroplast] + Pyruvate [cytosol]

21. t_DiT1
   alpha-Ketoglutarate, 2-Oxoglutarate [cytosol] + Malate [chloroplast] => alpha-Ketoglutarate, 2-Oxoglutarate [chloroplast] + Malate [cytosol]

22. t_DiT2
   Glutamate [chloroplast] + Malate [cytosol] => Glutamate [cytosol] + Malate [chloroplast]

23. Glu importer (Tr_Glu2)
   Glutamate [cytosol] => Glutamate [chloroplast]

24. t_DiT1b
   Oxaloacetate [cytosol] + Malate [chloroplast] => Oxaloacetate [chloroplast] + Malate [cytosol]

25. Nucleotide transporter (Tr_NTT)
   Adenosine 5-triphosphate [cytosol] + Adenosine 5-diphosphate [chloroplast] + Orthophosphate [chloroplast] => Adenosine 5-triphosphate [chloroplast] + Adenosine 5-diphosphate [cytosol] + Orthophosphate [cytosol]

26. transport, CAs (Tr_Cas_h)
   N-Carbamoyl-L-aspartate [chloroplast] <=> N-Carbamoyl-L-aspartate [cytosol] + Pyrimidine (precursor) ex-/import pseudo metabolite [chloroplast]

27. transport, Uracil (Tr_Ura)
   H+, proton [cytosol] + Uracil [cytosol] + Pyrimidine (precursor) ex-/import pseudo metabolite [chloroplast] => H+, proton [chloroplast] + Uracil [chloroplast]

28. transport, CMP (Tr_CMPh)
   Cytidine 5-monophosphate [chloroplast] <=> Cytidine 5-monophosphate [cytosol]

29. CO2 diffusion (Tr_CO2h)
   CO2, carbon dioxide [cytosol] <=> CO2, carbon dioxide [chloroplast]

30. transport, Coenzyme-A (Tr_CoA_c1)
   CoA [cytosol] <=> CoA [chloroplast]

31. transport, CTP (Tr_CTPh)
   Cytidine triphosphate [cytosol] <=> Cytidine triphosphate [chloroplast]

32. Fum exporter (Tr_Fum)
   Fumarate [chloroplast] => Fumarate [cytosol]

33. transport, GDP (Tr_GDP)
   Guanosine diphosphate [cytosol] <=> Guanosine diphosphate [chloroplast]

34. G6P exporter (Tr_GPT1)
   Orthophosphate [chloroplast] + beta-D-glucose 6-phosphate [cytosol] => Orthophosphate [cytosol] + beta-D-glucose 6-phosphate [chloroplast]

35. transport, GTP (Tr_GTP)
   Guanosine triphosphate [cytosol] <=> Guanosine triphosphate [chloroplast]

36. H2O diffusion (Tr_H2Oh)
   H2O, water [cytosol] <=> H2O, water [chloroplast]

37. H2S diffusion (Tr_H2S1)
   Hydrosulfide [cytosol] <=> Hydrosulfide [chloroplast]

38. H-Cys exporter (Tr_HCys)
   Homocysteine [chloroplast] => Homocysteine [cytosol]

39. transport, MOB (Tr_MOB_c1)
   3-Methyl-2-oxobutanoate [chloroplast] <=> 3-Methyl-2-oxobutanoate [cytosol]

40. transport, NAR (Tr_NAR)
   Nicotinic acid ribonucleotide [chloroplast] <=> Nicotinic acid ribonucleotide [cytosol]

41. NAD transporter (Tr_NDT3)
   NAD+ [cytosol] <=> NAD+ [chloroplast]

42. NO2 transporter (Tr_NO2)
   Nitrite [cytosol] => Nitrite [chloroplast]

43. O2 diffusion (Tr_O2h)
   O2, oxygen [cytosol] <=> O2, oxygen [chloroplast]

44. Phe exporter (Tr_Phe2)
   Phenylalanine [chloroplast] => Phenylalanine [cytosol]

45. Polyol transporter 5 (Tr_PLT5)
   D-Ribose [cytosol] => D-Ribose [chloroplast]

46. PRPP exporter (Tr_PRPP)
   5-Phosphoribosyl 1-pyrophosphate [chloroplast] => 5-Phosphoribosyl 1-pyrophosphate [cytosol]

47. Ser exporter (Tr_Ser2)
   Serine [chloroplast] => Serine [cytosol]

48. SO4 diffusion (Tr_SO4)
   Sulfate [cytosol] <=> Sulfate [chloroplast]

49. TP/Pi translocator (Tr_TPT2)
   Orthophosphate [cytosol] + Glyceraldehyde 3-phosphate [chloroplast] <=> Orthophosphate [chloroplast] + Glyceraldehyde 3-phosphate [cytosol]

50. TP/Pi translocator (Tr_TPT3)
   Orthophosphate [cytosol] + Dihydroxyacetone phosphate [chloroplast] <=> Orthophosphate [chloroplast] + Dihydroxyacetone phosphate [cytosol]

51. transport, dAD (Tr_DHL_h)
   (R)-N6-dihydrolipoyl-L-lysyl-(protein) [cytosol] <=> (R)-N6-dihydrolipoyl-L-lysyl-(protein) [chloroplast]

52. transport, SA (Tr_SA)
   Shikimate [chloroplast] <=> Shikimate [cytosol]

53. Lys exporter (Tr_Lys2)
   Lysine [chloroplast] => Lysine [cytosol]

54. ABC Acyl Transporter D family member 2, chloroplastic (ABCAT_h1)
   [FA0705] CoA 16:0 [Palmitoyl-CoA] [outerChloroplastEnvelopeMembrane] => [FA0705] CoA 16:0 [Palmitoyl-CoA] [cytosol]

55. ABC Acyl Transporter D family member 2, chloroplastic (ABCAT_h2)
   [FA0705] CoA 18:0 [Stearoyl-CoA] [outerChloroplastEnvelopeMembrane] => [FA0705] CoA 18:0 [Stearoyl-CoA] [cytosol]

56. ABC Acyl Transporter D family member 2, chloroplastic (ABCAT_h3)
   [FA0705] CoA 18:1(9Z) [Oleoyl-CoA] [outerChloroplastEnvelopeMembrane] => [FA0705] CoA 18:1(9Z) [Oleoyl-CoA] [cytosol]

57. protein FATTY ACID EXPORT 1, chloroplastic (FAX1_h1)
   [FA0101] FA 16:0 [chloroplast] => [FA0101] FA 16:0 [outerChloroplastEnvelopeMembrane]

58. protein FATTY ACID EXPORT 1, chloroplastic (FAX1_h2)
   [FA0101] FA 18:0 [chloroplast] => [FA0101] FA 18:0 [outerChloroplastEnvelopeMembrane]

59. Protein FATTY ACID EXPORT 1, chloroplastic (FAX1_h3)
   [FA0101] FA 18:1(9Z) [chloroplast] => [FA0101] FA 18:1(9Z) [outerChloroplastEnvelopeMembrane]

60. transport, PC (Tr_GLE1)
   [GP0101] PC(16:0/18:2(9Z,12Z)) [cytosol] <=> [GP0101] PC(16:0/18:2(9Z,12Z)) [outerChloroplastEnvelopeMembrane]

61. transport, PC (Tr_GLE2)
   [GP0101] PC(18:1(9Z)_18:2(9Z,12Z)) [cytosol] <=> [GP0101] PC(18:1(9Z)_18:2(9Z,12Z)) [outerChloroplastEnvelopeMembrane]

62. transport, PC (Tr_GLE3)
   [GP0101] PC(18:2(9Z,12Z)/18:2(9Z,12Z)) [cytosol] <=> [GP0101] PC(18:2(9Z,12Z)/18:2(9Z,12Z)) [outerChloroplastEnvelopeMembrane]

63. transport, PA (Tr_TGD_1)
   [GP1001] PA(16:0/18:2(9Z,12Z)), eukaryotic [outerChloroplastEnvelopeMembrane] => [GP1001] PA(16:0/18:2(9Z,12Z)), eukaryotic [chloroplastMembrane]
   Genes: ABCI14 and AT1G27695 and (lcl_CM022223.1_prot_KAF7060692.1_4482 or lcl_CM022224.1_prot_KAF7067407.1_4676 or lcl_CM022225.1_prot_KAF7074426.1_4859) and PDE320 and ABCI15

64. transport, PA (Tr_TGD_3)
   [GP1001] PA(18:1(9Z)_18:2(9Z,12Z)) [outerChloroplastEnvelopeMembrane] => [GP1001] PA(18:1(9Z)_18:2(9Z,12Z)) [chloroplastMembrane]
   Genes: ABCI14 and AT1G27695 and (lcl_CM022223.1_prot_KAF7060692.1_4482 or lcl_CM022224.1_prot_KAF7067407.1_4676 or lcl_CM022225.1_prot_KAF7074426.1_4859) and PDE320 and ABCI15

65. transport, PA (Tr_TGD_2)
   [GP1001] PA(18:2(9Z,12Z)/18:2(9Z,12Z)) [outerChloroplastEnvelopeMembrane] => [GP1001] PA(18:2(9Z,12Z)/18:2(9Z,12Z)) [chloroplastMembrane]
   Genes: ABCI14 and AT1G27695 and (lcl_CM022223.1_prot_KAF7060692.1_4482 or lcl_CM022224.1_prot_KAF7067407.1_4676 or lcl_CM022225.1_prot_KAF7074426.1_4859) and PDE320 and ABCI15

66. fatty acid binding proteins (ABCAT_h4)
   [FA0705] CoA 18:2(9Z,12Z) [Linoleoyl-CoA] [chloroplastMembrane] => [FA0705] CoA 18:2(9Z,12Z) [Linoleoyl-CoA] [cytosol]

67. fatty acid binding proteins (ABCAT_h5)
   [FA0705] CoA 18:3(9Z,12Z,15Z) [Linolenoyl-CoA] [chloroplastMembrane] => [FA0705] CoA 18:3(9Z,12Z,15Z) [Linolenoyl-CoA] [cytosol]

68. transport, beta-GG (Tr_beta-GG_c)
   3-beta-D-Galactosyl-sn-glycerol [chloroplast] <=> 3-beta-D-Galactosyl-sn-glycerol [cytosol]

69. transport, OPDA (Tr_OPDA_c1)
   [FA0201] FA 18:4;O [(15Z)-12-Oxophyto-10,15-dienoate] [chloroplastMembrane] <=> [FA0201] FA 18:4;O [(15Z)-12-Oxophyto-10,15-dienoate] [cytosol]

70. transport, tRNA (Tr_tRNA)
   tRNA(Glu) [cytosol] <=> tRNA(Glu) [chloroplast]

71. adomet / adohcy exchange (Tr_aMet_ahCys)
   S-Adenosylmethionine [chloroplast] + Adenosylhomocysteine [cytosol] <=> Adenosylhomocysteine [chloroplast] + S-Adenosylmethionine [cytosol]
   Note: see doi.org/10.1104/pp.106.086975 , doi.org/10.3389/fpls.2021.643403

72. Ammonia transporter (Tr_nh4)
   Ammonia [cytosol] => Ammonia [chloroplast]

73. Xanthoxin transporter, precursor for ABA production (Tr_xanth)
   Xanthoxin [chloroplast] => Xanthoxin [cytosol]
   Note: 10.1073/pnas.2502160122

74. p-ABA transporter, precursor for THF production (Tr_pABA)
   4-Aminobenzoate; p-ABA [chloroplast] => 4-Aminobenzoate; p-ABA [cytosol] + THF biosynthesis ex-/import constraint [chloroplast]
   Note: 10.1111/j.1399-3054.2006.00587.x

75. Tr_THF
   5,6,7,8-Tetrahydrofolate [cytosol] + THF biosynthesis ex-/import constraint [chloroplast] <=> 5,6,7,8-Tetrahydrofolate [chloroplast]
   Note: 10.1111/j.1399-3054.2006.00587.x

76. trans-zeatin riboside transporter, precursor for zeatin/cytokininin production (Tr_tZrib)
   trans-Zeatin riboside [chloroplast] => trans-Zeatin riboside [cytosol]

77. riboflavin transporter (Tr_riboflav)
   Riboflavin [chloroplast] => Riboflavin [cytosol]
   Note: Riboflavin produced in chloroplasts and metabolized in plastid, cytosol, mitochondrion according to Sandoval et al 2008 ( 10.1074/jbc.M803416200 )

78. 2-Oxoglutaramate transporter (Tr_oxgl)
   2-Oxoglutaramate [cytosol] => 2-Oxoglutaramate [chloroplast]

79. 2-Oxosuccinamate transporter (Tr_oxsuc)
   2-Oxosuccinamate [cytosol] => 2-Oxosuccinamate [chloroplast]

80. Transport of Deoxycytidine from rest of the cell (Tr_dCyt)
   Deoxycytidine [cytosol] => Deoxycytidine [chloroplast]
   Note: Cytidine synthesis occurs in the cytosol exclusively, but the reactions downstream are identified in chloroplast

81. Transport of dCMP from rest of the cell (Tr_dCMP)
   dCMP [cytosol] => dCMP [chloroplast]
   Note: Cytidine synthesis occurs in the cytosol exclusively, but the reactions downstream are identified in chloroplast

82. Sucrose transporter (Tr_suc)
   Sucrose [cytosol] => Sucrose [chloroplast]
   Genes: AT5G59250

83. 3-Aminopropanal transporter (Tr_3APr)
   3-Aminopropanal [cytosol] => 3-Aminopropanal [chloroplast]
   Note: Uniprot information of subcellular localization of enzymes producing or consuming 3-Aminopropanal

84. Transport of Lactoylglutathione to rest of the cell (Tr_SLG)
   (R)-S-Lactoylglutathione [chloroplast] => (R)-S-Lactoylglutathione [cytosol]
   Note: Evidence for production exists (Q8W593); further pathway unclear; export for metabolism in mitochondria

85. Transport of Methylglyoxal from rest of the cell (Tr_MetGlyox)
   Methylglyoxal [cytosol] => Methylglyoxal [chloroplast]
   Note: There is evidence for de-toxification of Methylglyoxal, so add import

86. Transport of alpha,alpha-Trehalose to rest of the cell (Tr_mycose)
   alpha,alpha-Trehalose [chloroplast] => alpha,alpha-Trehalose [cytosol]

87. Transport of GDP-L-fucose to rest of the cell (Tr_GDPfuc)
   GDP-L-fucose [chloroplast] => GDP-L-fucose [cytosol]
   Note: required for cell wall biosynthesis doi.org/10.1104/pp.103.022368

88. Transport of Octanoic acid to rest of the cell (Tr_octa)
   Octanoic acid [chloroplast] => Octanoic acid [cytosol]
   Note: Evidence for enzymes producing is there, but furhter fate is unclear

89. Transport of Decanoic acid to rest of the cell (Tr_deca)
   Decanoic acid [chloroplast] => Decanoic acid [cytosol]
   Note: Evidence for enzymes producing is there, but furhter fate is unclear

90. Transport of Dodecanoic acid to rest of the cell (Tr_dodeca)
   Dodecanoic acid [chloroplast] => Dodecanoic acid [cytosol]
   Note: Evidence for enzymes producing is there, but furhter fate is unclear

91. Transport of Tetradecanoic acid to rest of the cell (Tr_tetradeca)
   Tetradecanoic acid [chloroplast] => Tetradecanoic acid [cytosol]
   Note: Evidence for enzymes producing is there, but furhter fate is unclear

92. Transport of 9beta-Pimara-7,15-diene to rest of the cell (Tr_pimDiene)
   9beta-Pimara-7,15-diene [chloroplast] => 9beta-Pimara-7,15-diene [cytosol]
   Note: precursor for oryzallexins, but further pathway's sub-cellular localization unknown doi.org/10.1111/j.1365-313x.2010.04408.x

93. Transport of Sandaracopimaradiene to rest of the cell (Tr_sandar)
   (+)-Sandaracopimaradiene [chloroplast] => (+)-Sandaracopimaradiene [cytosol]
   Note: precursor for oryzallexins, but further pathway's sub-cellular localization unknown dx.doi.org/10.1104/pp.111.187518

94. Transport of ent-Isokaurene to rest of the cell (Tr_entIkaur)
   ent-Isokaurene [chloroplast] => ent-Isokaurene [cytosol]
   Note: Diterpene synthesized in chloroplasts, but further pathway's sub-cellular localization unknown 10.1016/j.febslet.2011.09.038

95. Transport of primary fluorescent chlorophyll catabolite to rest of the cell (Tr_chlCat)
   Primary fluorescent chlorophyll catabolite [chloroplast] => Primary fluorescent chlorophyll catabolite [cytosol]

96. Transport of ent-kaurene to rest of the cell (Tr_kaur)
   ent-Kaurene [chloroplast] => ent-Kaurene [cytosol]

97. Transport of alpha-Tocopherol to rest of the cell (Tr_vitE)
   alpha-Tocopherol [chloroplast] => alpha-Tocopherol [cytosol]

98. Transport of Pyridoxal phosphate; vitamin B6 from rest of the cell (Tr_PLP)
   Pyridoxal phosphate [cytosol] => Pyridoxal phosphate [chloroplast]
   Note: Biosynthesis is cytosolic (doi.org/10.1073/pnas.0506228102) but B6 and enzymes interconverting its vitamers have been found in chloroplasts (e.g. doi.org/10.1016/j.plaphy.2010.10.003)

99. Diffusion of selenate (analogously to SO4) (Tr_SeO4)
   Selenate [cytosol] <=> Selenate [chloroplast]

100. Transport of Selenohomocysteine (Tr_SeHcys)
   Selenohomocysteine [chloroplast] => Selenohomocysteine [cytosol]

101. Choline transporter (Tr_choline)
   Choline [cytosol] => Choline [chloroplast]
   Note: 10.1006/MBEN.2000.0158

102. transport of tryptophan (Tr_Trp)
   L-Tryptophan [chloroplast] => Melatonin biosynthesis ex-/import constraint [chloroplast] + L-Tryptophan [cytosol]

103. transport of serotonin (Tr_serotonin)
   Melatonin biosynthesis ex-/import constraint [chloroplast] + Serotonin [cytosol] => Serotonin [chloroplast]

104. transport of 5-methoxytryptamine (Tr_5MT)
   Melatonin biosynthesis ex-/import constraint [chloroplast] + 5-Methoxytryptamine [cytosol] => 5-Methoxytryptamine [chloroplast]

105. transport of N-Acetylserotonin (Tr_NAS)
   N-Acetylserotonin [chloroplast] => Melatonin precursor export pseudo metabolite [chloroplast] + N-Acetylserotonin [cytosol]

106. transport of melatonin (Tr_melatonin)
   Melatonin [chloroplast] => Melatonin precursor export pseudo metabolite [chloroplast] + Melatonin [cytosol]

107. CO diffusion of the chloroplast (Tr_CO)
   CO [chloroplast] => CO [cytosol]
   Note: Unclear fate; let CO be exported

108. Transport of Putrescine to rest of the cell (Tr_putr)
   Putrescine [chloroplast] => Putrescine [cytosol]
   Note: Necessary based on enzymes producing/consuming putrescine

109. Transport of Succinate to rest of the cell (Tr_Succ)
   Succinate [chloroplast] => Succinate [cytosol]
   Note: Fate of succinate in chloroplasts of plants is unknown; export it

110. Transport of myo-Inositol to rest of the cell (Tr_MI)
   myo-Inositol [chloroplast] => myo-Inositol [cytosol]
   Note: Known to be shared in the whole plant doi.org/10.1105/tpc.10.5.753 doi.org/10.1111/j.1365-3040.1996.tb00023.x

111. t TPT DAP (tPT_DAP)
   Orthophosphate [cytosol] + Dihydroxyacetone phosphate [chloroplast] + 3-Phosphoglycerate [cytosol] => Orthophosphate [chloroplast] + Dihydroxyacetone phosphate [cytosol] + 3-Phosphoglycerate [chloroplast]

112. TP/Pi translocator (Tr_TPT1)
   Orthophosphate [cytosol] + 3-Phosphoglycerate [chloroplast] <=> Orthophosphate [chloroplast] + 3-Phosphoglycerate [cytosol]

113. t TPT G3P (tPT_G3P)
   Orthophosphate [cytosol] + Glyceraldehyde 3-phosphate [chloroplast] + 3-Phosphoglycerate [cytosol] => Orthophosphate [chloroplast] + Glyceraldehyde 3-phosphate [cytosol] + 3-Phosphoglycerate [chloroplast]

Genes: ABCI14, AT1G27695, lcl_CM022223.1_prot_KAF7060692.1_4482, lcl_CM022224.1_prot_KAF7067407.1_4676, lcl_CM022225.1_prot_KAF7074426.1_4859, PDE320, ABCI15, AT5G59250